A KEGG organism pathway
Organism: Streptococcus pneumoniae 70585 (serotype 5) (Prokaryotes > Bacteria > Bacilli > Streptococcus)
Projected from a reference pathway through KEGG orthologs, so not all of it need apply to this organism.

## Reaction sequence 1
Step 1: D-Fructose 6-phosphate => D-Glucosamine 6-phosphate. L-Glutamine + D-Fructose 6-phosphate <=> L-Glutamate + D-Glucosamine 6-phosphate (R00768, EC 2.6.1.16). Catalysed by glutamine---fructose-6-phosphate transaminase (isomerizing): glmS (SP70585_0326).
Step 2: D-Glucosamine 6-phosphate <=> alpha-D-Glucosamine 1-phosphate. alpha-D-Glucosamine 1-phosphate <=> D-Glucosamine 6-phosphate (R02060, EC 5.4.2.10). Catalysed by phosphoglucosamine mutase: glmM (SP70585_1601).
Step 3: alpha-D-Glucosamine 1-phosphate => N-Acetyl-alpha-D-glucosamine 1-phosphate. Acetyl-CoA + alpha-D-Glucosamine 1-phosphate <=> CoA + N-Acetyl-alpha-D-glucosamine 1-phosphate (R05332, EC 2.3.1.157). Catalysed by bifunctional UDP-N-acetylglucosamine pyrophosphorylase / glucosamine-1-phosphate N-acetyltransferase: glmU (SP70585_1029).
Step 4: N-Acetyl-alpha-D-glucosamine 1-phosphate => UDP-N-acetyl-alpha-D-glucosamine. UTP + N-Acetyl-alpha-D-glucosamine 1-phosphate <=> Diphosphate + UDP-N-acetyl-alpha-D-glucosamine (R00416, EC 2.7.7.23). Catalysed by bifunctional UDP-N-acetylglucosamine pyrophosphorylase / glucosamine-1-phosphate N-acetyltransferase: glmU.
Step 5: UDP-N-acetyl-alpha-D-glucosamine => UDP-N-acetyl-3-(1-carboxyvinyl)-D-glucosamine. Phosphoenolpyruvate + UDP-N-acetyl-alpha-D-glucosamine <=> UDP-N-acetyl-3-(1-carboxyvinyl)-D-glucosamine + Orthophosphate (R00660, EC 2.5.1.7). Catalysed by UDP-N-acetylglucosamine 1-carboxyvinyltransferase: murA1 (SP70585_1155), murA2 (SP70585_2038).
Step 6: UDP-N-acetyl-3-(1-carboxyvinyl)-D-glucosamine => UDP-N-acetylmuramate. UDP-N-acetylmuramate + NAD+ <=> UDP-N-acetyl-3-(1-carboxyvinyl)-D-glucosamine + NADH + H+ (R03191, EC 1.3.1.98). Catalysed by UDP-N-acetylmuramate dehydrogenase: murB (SP70585_1428). Alternatively: UDP-N-acetylmuramate + NADP+ <=> UDP-N-acetyl-3-(1-carboxyvinyl)-D-glucosamine + NADPH + H+ (R03192, EC 1.3.1.98). Catalysed by UDP-N-acetylmuramate dehydrogenase: murB.

## Reaction sequence 2
Step 1: alpha-D-Glucose => alpha-D-Glucose 6-phosphate. ATP + alpha-D-Glucose <=> ADP + alpha-D-Glucose 6-phosphate (R01786, EC 2.7.1.2). Catalysed by glucokinase: SP70585_0727.
Step 2: alpha-D-Glucose 6-phosphate <=> D-Glucose 1-phosphate. D-Glucose 1-phosphate <=> alpha-D-Glucose 6-phosphate (R00959, EC 5.4.2.2). Catalysed by phosphoglucomutase: SP70585_1536.
Step 3: D-Glucose 1-phosphate <=> UDP-glucose. UTP + D-Glucose 1-phosphate <=> Diphosphate + UDP-glucose (R00289, EC 2.7.7.9). Catalysed by UTP--glucose-1-phosphate uridylyltransferase: galU (SP70585_2198).

## Reaction sequence 3
Step 1: alpha-D-Galactose => alpha-D-Galactose 1-phosphate. ATP + alpha-D-Galactose <=> ADP + alpha-D-Galactose 1-phosphate (R01092, EC 2.7.1.6). Catalysed by galactokinase: galK (SP70585_1908).
Step 2: alpha-D-Galactose 1-phosphate <=> UDP-alpha-D-galactose. UDP-glucose + alpha-D-Galactose 1-phosphate <=> D-Glucose 1-phosphate + UDP-alpha-D-galactose (R00955, EC 2.7.7.12). Catalysed by UDPglucose--hexose-1-phosphate uridylyltransferase: galT (SP70585_1907).

## Further reactions
- UDP-glucose => UDP-glucuronate. UDP-glucose + H2O + 2 NAD+ <=> UDP-glucuronate + 2 NADH + 2 H+ (R00286, EC 1.1.1.22). Catalysed by UDPglucose 6-dehydrogenase: ugd (SP70585_0425).
- D-Fructose 6-phosphate <=> D-Mannose 6-phosphate. D-Mannose 6-phosphate <=> D-Fructose 6-phosphate (R00772, EC 5.3.1.8). Catalysed by mannose-6-phosphate isomerase: manA (SP70585_0782).
- UDP-glucose <=> UDP-alpha-D-galactose (R00291, EC 5.1.3.2). Catalysed by UDP-glucose 4-epimerase: galE (SP70585_1647), SP70585_1923.
- D-Glucosamine 6-phosphate => D-Fructose 6-phosphate. D-Glucosamine 6-phosphate + H2O <=> D-Fructose 6-phosphate + Ammonia (R00765, EC 3.5.99.6). Catalysed by glucosamine-6-phosphate deaminase: SP70585_1454.
- N-Acetyl-D-mannosamine 6-phosphate <=> N-Acetyl-D-glucosamine 6-phosphate. N-Acetyl-D-glucosamine 6-phosphate <=> N-Acetyl-D-mannosamine 6-phosphate (R02087, EC 5.1.3.9). Catalysed by N-acylglucosamine-6-phosphate 2-epimerase: SP70585_1724.
- N-Acetyl-D-glucosamine 6-phosphate => D-Glucosamine 6-phosphate. N-Acetyl-D-glucosamine 6-phosphate + H2O <=> D-Glucosamine 6-phosphate + Acetate (R02059, EC 3.5.1.25). Catalysed by N-acetylglucosamine-6-phosphate deacetylase: nagA (SP70585_2144).
- Chitobiose => N-Acetyl-D-glucosamine. Chitobiose + H2O <=> 2 N-Acetyl-D-glucosamine (R00022, EC 3.2.1.52). Catalysed by beta-N-acetylhexosaminidase: SP70585_2233, SP70585_2234; hexosaminidase: SP70585_0124, SP70585_2269.
- alpha-D-Glucose 6-phosphate <=> beta-D-Fructose 6-phosphate (R02740, EC 5.3.1.9). Catalysed by glucose-6-phosphate isomerase: pgi (SP70585_2177).
- alpha-D-Glucose 6-phosphate <=> D-Fructose 6-phosphate (R13199, EC 5.3.1.9). Catalysed by glucose-6-phosphate isomerase: pgi.
- D-Glucose 1-phosphate <=> ADP-glucose. ATP + D-Glucose 1-phosphate <=> Diphosphate + ADP-glucose (R00948, EC 2.7.7.27). Catalysed by glucose-1-phosphate adenylyltransferase: glgC (SP70585_1192), glgD (SP70585_1193).
- D-Mannose => D-Mannose 6-phosphate. Protein N(pi)-phospho-L-histidine + D-Mannose <=> Protein histidine + D-Mannose 6-phosphate (R02630, EC 2.7.1.191). Catalysed by mannose PTS system EIIA component: SP70585_0130; mannose PTS system EIIAB component: SP70585_0343; mannose PTS system EIIC component: SP70585_0342, SP70585_0128; mannose PTS system EIID component: SP70585_0341, SP70585_0129.
- D-Fructose => D-Fructose 6-phosphate. ATP + D-Fructose <=> ADP + D-Fructose 6-phosphate (R00760, EC 2.7.1.4). Catalysed by fructokinase: SP70585_1760.
- D-Glucose => alpha-D-Glucose 6-phosphate. Protein N(pi)-phospho-L-histidine + D-Glucose <=> Protein histidine + alpha-D-Glucose 6-phosphate (R02738, EC 2.7.1.199). Catalysed by glucose PTS system EIICB or EIICBA component: SP70585_1723.

## Other genes on the map
- SP70585_1716: N-acetylneuraminate lyase [K01639; EC 4.1.3.3]
- SP70585_1374: N-acetylneuraminate lyase [K01639; EC 4.1.3.3]
- SP70585_0424: trifunctional UDP-D-GlcNAc 4,6-dehdratase/5-epimerase/3-epimerase [K15894; EC 4.2.1.115]

The pathway described above: Amino sugar and nucleotide sugar metabolism - Streptococcus pneumoniae 70585 (serotype 5)
KEGG pathway snm00520
Class: Metabolism > Glycan biosynthesis and metabolism

## Modules complete in this genome
- UDP-Glc biosynthesis, Glc => UDP-Glc (M00549)
- UDP-Gal biosynthesis, Gal => UDP-Gal (M00554)
- UDP-GlcNAc biosynthesis, prokaryotes, Fru-6P => UDP-GlcNAc (M00909)
- UDP-MurNAc biosynthesis, Fru-6P => UDP-MurNAc (M00995)
